Phenylalanine, tyrosine and tryptophan biosynthesis in Gardnerella vaginalis 1500E
Subsystem of 698957.3 (emmamglass/bacterialvaginosis_interactions), a genome-scale metabolic model of Gardnerella vaginalis 1500E. It holds 16 reactions and 15 genes.
The model file names no subsystems; reactions are grouped by the subsystem or pathway that their identifiers have in BiGG, VMH, KEGG or MetaCyc, so a group may be only a fragment of its pathway.
Gene identifiers with a prefix, such as bbay:A4V04_08065, appear to be sequence matches in KEGG and can belong to other species.

1. L-Arogenate hydro-lyase (decarboxylating) (rxn19253_c), EC 4.2.1.51, 4.2.1.91
   Pretyrosine + H+ => L-Phenylalanine + H2O + CO2  (cytosol)
   Genes: bbay:A4V04_08065 or gva:HMPREF0424_0482 or vbr:A6E01_16510 or vow:A9237_17550

2. Shikimate 5-Dehydrogenase (rxn27110_c), EC 1.1.1.25, 1.1.1.282
   Shikimate + NADP <=> 3-Dehydroshikimate + NADPH + H+  (cytosol)
   Genes: ptp:RCA23_c30470 or gva:HMPREF0424_0911

3. 3-DEHYDROQUINATE-DEHYDRATASE-RXN (rxn30580_c), EC 4.2.1.10
   5-Dehydroquinate <=> H2O + 3-Dehydroshikimate  (cytosol)
   Genes: gva:HMPREF0424_0381

4. ANPRT (rxn38274_c), EC 2.4.2.18
   Anthranilate + PRPP => N-5-phosphoribosyl-anthranilate + PPi + H+  (cytosol)
   Genes: daa:AKL17_1428

5. N-(5-Phospho-beta-D-ribosyl)anthranilate ketol-isomerase (rxn02508_c), EC 5.3.1.24
   N-5-phosphoribosyl-anthranilate <=> 1-(2-carboxyphenylamino)-1-deoxyribulose 5-phosphate  (cytosol)

6. 1-(2-Carboxyphenylamino)-1-Deoxy-D-Ribulose-5-Phosphate Carboxy-Lyase(Cyclizing) (rxn02507_c), EC 4.1.1.48
   1-(2-carboxyphenylamino)-1-deoxyribulose 5-phosphate + H+ => H2O + CO2 + Indoleglycerol phosphate  (cytosol)

7. (1S,2R)-1-C-(Indol-3-Yl)Glycerol 3-Phosphate D-Glyceraldehyde-3-Phosphate-Lyase (rxn33281_c), EC 4.1.2.8, 4.2.1.20
   Indoleglycerol phosphate <=> indol + Glyceraldehyde3-phosphate  (cytosol)
   Genes: gva:HMPREF0424_1349

8. L-Serine hydro-lyase (adding indoleglycerol-phosphate) (rxn30979_c), EC 4.2.1.122, 4.2.1.20
   L-Serine + indol => L-Tryptophan + H2O  (cytosol)
   Genes: gva:HMPREF0424_1349

9. Dahpsyn-Rxn.N (rxn38069_c), EC 2.5.1.54, 4.1.2.15
   H2O + Phosphoenolpyruvate + D-Erythrose4-phosphate => DAHP + Phosphate  (cytosol)
   Genes: gva:HMPREF0424_0218

10. 3-Dehydroquinate-Synthase-Rxn.D (rxn32559_c), EC 4.2.3.4
   DAHP => Phosphate + 5-Dehydroquinate  (cytosol)
   Genes: gva:HMPREF0424_0380

11. ATP:shikimate 3-phosphotransferase (rxn38710_c), EC 2.7.1.71
   ATP + Shikimate <=> ADP + H+ + 3-phosphoshikimate  (cytosol)
   Genes: gva:HMPREF0424_0380

12. 3-Phosphoshikimate 1-Carboxyvinyltransferase (rxn33166_c), EC 2.5.1.19
   3-phosphoshikimate + Phosphoenolpyruvate => 5-O--1-Carboxyvinyl-3-phosphoshikimate + Phosphate  (cytosol)
   Genes: gva:HMPREF0424_0622

13. Chorismate Synthase (rxn32460_c), EC 4.2.3.5
   5-O--1-Carboxyvinyl-3-phosphoshikimate => Phosphate + Chorismate  (cytosol)
   Genes: gva:HMPREF0424_0379

14. Chorismate Mutase (rxn33299_c), EC 5.4.99.5
   Chorismate => Prephenate  (cytosol)
   Genes: gva:HMPREF0424_0482 or gva:HMPREF0424_0113

15. Prephenate Dehydratase (rxn33346_c), EC 4.2.1.51, 4.2.1.91
   Prephenate + H+ => Phenylpyruvate + H2O + CO2  (cytosol)
   Genes: bbay:A4V04_08065 or gva:HMPREF0424_0482 or vbr:A6E01_16510 or vow:A9237_17550

16. Prephenate Dehydrogenase (rxn33078_c), EC 1.3.1.12
   NAD + Prephenate => p-hydroxyphenylpyruvate + NADH + CO2  (cytosol)
   Genes: gva:HMPREF0424_0483